Model Exported from COBRA Toolbox (emilpaulitz/PCM): Redox cofactors
Organism: an organism or community that the file does not name
3 reactions and 2 genes.

reaction | equation | compartment | EC | gene rule | PMID
Alternative NAD(P)H-ubiquinone oxidoreductase C1 | Nicotinamide adenine dinucleotide - reduced + H+, proton + Plastoquinone-9 => Nicotinamide adenine dinucleotide + Plastoquinol-9 | chloroplast | 1.6.5.9 | ATTaz_0_5G17510 | -
Alternative NAD(P)H-ubiquinone oxidoreductase C1 | O2, oxygen + 2 Plastoquinol-9 => 2 H2O, water + 2 Plastoquinone-9 | chloroplast | 1.10.3.11 | ATTaz_0_4G29500 | -
Alternative NAD(P)H-ubiquinone oxidoreductase C1 | Nicotinamide adenine dinucleotide phosphate - reduced + H+, proton + Plastoquinone-9 => Nicotinamide adenine dinucleotide phosphate + Plastoquinol-9 | chloroplast | 1.6.5.9 | ATTaz_0_5G17510 | -